AGORA2 Escherichia coli DEC9C: Methane metabolism
Organism: Escherichia coli DEC9C
5 reactions and 6 genes.

1. 6-phospho-3-hexuloisomerase, EC 5.3.1.27
   D-arabino-6-Phospho-hex-3-ulose ⇌ D-Fructose 6-phosphate  (cytosol)
   Genes: WP_001149582.1 or BD56_RS03225
   MetaNetX MNXR85335

2. alpha,beta-Dihydroxyethyl-TPP:formaldehyde glycolaldehydetransferase
   alpha,beta-Dihydroxyethyl-ThDP + formaldehyde ⇌ glycerone + H+ + Thiamine diphosphate  (cytosol)
   Genes: WP_000006806.1

3. D-Xylulose-5-phosphate:formaldehyde glycolaldehydetransferase
   formaldehyde + D-xylulose 5-phosphate(2-) ⇌ glycerone + Glyceraldehyde 3-phosphate  (cytosol)
   Genes: WP_000006806.1

4. formaldehyde dehydrogenase, EC 1.1.1, 1.1.1.284
   hydroxymethylglutathione + NAD+ ⇌ S-formylglutathionate(1-) + H+ + NADH  (cytosol)
   Genes: BD56_RS21955 or WP_000842102.1
   MetaNetX MNXR2062

5. S-(hydroxymethyl)glutathione:NADP+ oxidoreductase, EC 1.1.1.284
   S-(hydroxymethyl)glutathione(1-) + NADP+ ⇌ S-formylglutathionate(1-) + H+ + NADPH  (cytosol)
   Genes: WP_000646160.1 or (BD56_RS21955 or WP_000842102.1)
   MetaNetX MNXR8605

Genes: WP_001149582.1, BD56_RS03225, WP_000006806.1, BD56_RS21955, WP_000842102.1, WP_000646160.1